# Microbial metabolism in diverse environments - Providencia manganoxydans (part 2 of 2)
KEGG pathway pmag01120
Organism: Providencia manganoxydans (Prokaryotes > Bacteria > Enterobacteria > Providencia)
Projected from a reference pathway through KEGG orthologs, so not all of it need apply to this organism.
Only part of this genome's gene assignments is listed here.

Further reactions
  D-Fructose 6-phosphate <=> D-Fructose 1,6-bisphosphate. ATP + D-Fructose 6-phosphate <=> ADP + D-Fructose 1,6-bisphosphate (R00756, EC 2.7.1.11). Catalysed by 6-phosphofructokinase 1: pfkA (JI723_19330).
  Oxaloacetate <=> Phosphoenolpyruvate. ATP + Oxaloacetate <=> ADP + Phosphoenolpyruvate + CO2 (R00341, EC 4.1.1.49). Catalysed by phosphoenolpyruvate carboxykinase (ATP): pckA (JI723_00460).
  (S)-Malate <=> Pyruvate + CO2. (S)-Malate + NADP+ <=> Pyruvate + CO2 + NADPH + H+ (R00216, EC 1.1.1.40). Catalysed by malate dehydrogenase (oxaloacetate-decarboxylating)(NADP+): maeB (JI723_09335).
  Nitrite <=> Nitrate. Nitrite + Acceptor + H2O <=> Nitrate + Reduced acceptor (R00798, EC 1.7.99.-). Catalysed by nitrate reductase / nitrite oxidoreductase, beta subunit: narH (JI723_18175); nitrate reductase gamma subunit: narI (JI723_18185).
  Nitrate <=> Nitrite. Nitrate + Hydroquinone <=> Nitrite + Quinone + H2O (R09497, EC 1.7.5.1). Catalysed by nitrate reductase / nitrite oxidoreductase, beta subunit: narH; nitrate reductase gamma subunit: narI.
  Glycolate <=> Glyoxylate. Glycolate + NADP+ <=> Glyoxylate + NADPH + H+ (R00465, EC 1.1.1.79). Catalysed by glyoxylate/hydroxypyruvate reductase: ghrA.
  (S)-Malate <=> Glyoxylate. (S)-Malate + CoA <=> Acetyl-CoA + H2O + Glyoxylate (R00472, EC 2.3.3.9). Catalysed by malate synthase: aceB (JI723_02245).
  Pyruvate <=> Phosphoenolpyruvate. ATP + Pyruvate <=> ADP + Phosphoenolpyruvate (R00200, EC 2.7.1.40). Catalysed by pyruvate kinase: pyk (JI723_10920), pykF (JI723_11695).
  Pyruvate <=> Acetyl-CoA. Pyruvate + CoA + NAD+ <=> Acetyl-CoA + CO2 + NADH + H+ (R00209, EC 1.2.1.104). Catalysed by pyruvate dehydrogenase E1 component: aceE (JI723_06420); dihydrolipoyl dehydrogenase: lpdA (JI723_06430); pyruvate dehydrogenase E2 component (dihydrolipoyllysine-residue acetyltransferase): aceF (JI723_06425).
  Pyruvate <=> Acetyl-CoA. Acetyl-CoA + Formate <=> CoA + Pyruvate (R00212, EC 2.3.1.54). Catalysed by formate C-acetyltransferase: pflB (JI723_14240).
  Pyruvate + Succinate semialdehyde <=> 2,4-Dihydroxyhept-2-enedioate. Succinate semialdehyde + Pyruvate <=> 2,4-Dihydroxyhept-2-enedioate (R01647, EC 4.1.2.52). Catalysed by 4-hydroxy-2-oxoheptanedioate aldolase: hpaI (JI723_04335).
  Succinate semialdehyde <=> Succinate. Succinate semialdehyde + NAD+ + H2O <=> Succinate + NADH + H+ (R00713, EC 1.2.1.16). Catalysed by succinate-semialdehyde dehydrogenase / glutarate-semialdehyde dehydrogenase: JI723_03320.
  Succinate semialdehyde <=> Succinate. Succinate semialdehyde + NADP+ + H2O <=> Succinate + NADPH + H+ (R00714, EC 1.2.1.16, 1.2.1.79). Catalysed by succinate-semialdehyde dehydrogenase / glutarate-semialdehyde dehydrogenase: JI723_03320.
  L-Glutamate <=> L-Glutamine. 2 L-Glutamate + NADP+ <=> L-Glutamine + 2-Oxoglutarate + NADPH + H+ (R00114, EC 1.4.1.13). Catalysed by glutamate synthase (NADPH) large chain: gltB.
  2-Oxoglutarate <=> Succinyl-CoA. 2-Oxoglutarate + CoA + NAD+ <=> Succinyl-CoA + CO2 + NADH + H+ (R08549, EC 1.2.1.105). Catalysed by 2-oxoglutarate dehydrogenase E1 component: sucA (JI723_15165); dihydrolipoyl dehydrogenase: lpdA; 2-oxoglutarate dehydrogenase E2 component (dihydrolipoamide succinyltransferase): odhB (JI723_15160).
  L-Glutamate <=> L-Glutamyl-tRNA(Glu). tRNA(Glu) + L-Glutamate + ATP <=> L-Glutamyl-tRNA(Glu) + Diphosphate + AMP (R05578, EC 6.1.1.17). Catalysed by glutamyl-tRNA synthetase: gltX (JI723_07515).
  L-Glutamyl-tRNA(Glu) <=> (S)-4-Amino-5-oxopentanoate. L-Glutamyl-tRNA(Glu) + NADPH + H+ <=> (S)-4-Amino-5-oxopentanoate + tRNA(Glu) + NADP+ (R04109, EC 1.2.1.70). Catalysed by glutamyl-tRNA reductase: hemA (JI723_11185).
  (S)-4-Amino-5-oxopentanoate <=> 5-Aminolevulinate. 5-Aminolevulinate <=> (S)-4-Amino-5-oxopentanoate (R02272, EC 5.4.3.8). Catalysed by glutamate-1-semialdehyde 2,1-aminomutase: hemL (JI723_05465).
  5-Aminolevulinate <=> Porphobilinogen. 2 5-Aminolevulinate <=> Porphobilinogen + 2 H2O (R00036, EC 4.2.1.24). Catalysed by porphobilinogen synthase: hemB (JI723_09900).
  Porphobilinogen <=> Hydroxymethylbilane. 4 Porphobilinogen + H2O <=> Hydroxymethylbilane + 4 Ammonia (R00084, EC 2.5.1.61). Catalysed by hydroxymethylbilane synthase: hemC (JI723_18630).
  Uroporphyrinogen III <=> Precorrin 2. 2 S-Adenosyl-L-methionine + Uroporphyrinogen III <=> 2 S-Adenosyl-L-homocysteine + Precorrin 2 (R03194, EC 2.1.1.107). Catalysed by uroporphyrin-III C-methyltransferase / precorrin-2 dehydrogenase / sirohydrochlorin ferrochelatase: cobA (JI723_05030); uroporphyrin-III C-methyltransferase: hemX (JI723_18640).
  Precorrin 2 <=> Sirohydrochlorin. Precorrin 2 + NAD+ <=> Sirohydrochlorin + NADH + H+ (R03947, EC 1.3.1.76). Catalysed by uroporphyrin-III C-methyltransferase / precorrin-2 dehydrogenase / sirohydrochlorin ferrochelatase: cobA.
  Isocitrate <=> Glyoxylate. Isocitrate <=> Succinate + Glyoxylate (R00479, EC 4.1.3.1). Catalysed by isocitrate/methylisocitrate lyase: aceA.
  D-Ribose 5-phosphate <=> 5-Phospho-alpha-D-ribose 1-diphosphate. ATP + D-Ribose 5-phosphate <=> AMP + 5-Phospho-alpha-D-ribose 1-diphosphate (R01049, EC 2.7.6.1). Catalysed by ribose-phosphate pyrophosphokinase: prs (JI723_11200).
  L-Serine <=> O-Acetyl-L-serine. L-Serine + Acetyl-CoA <=> O-Acetyl-L-serine + CoA (R00586, EC 2.3.1.30). Catalysed by serine O-acetyltransferase: cysE (JI723_19465).
  Hydrogen sulfide + O-Acetyl-L-serine <=> Acetate + L-Cysteine. O-Acetyl-L-serine + Hydrogen sulfide <=> L-Cysteine + Acetate (R00897, EC 2.5.1.47). Catalysed by cysteine synthase: cysK (JI723_07475).
  2-Phospho-D-glycerate <=> 3-Phospho-D-glycerate (R01518, EC 5.4.2.11). Catalysed by 2,3-bisphosphoglycerate-dependent phosphoglycerate mutase: gpmA (JI723_15010); 2,3-bisphosphoglycerate-dependent phosphoglycerate mutase: gpmB (JI723_03520).
  alpha-D-Glucose 6-phosphate <=> beta-D-Fructose 6-phosphate (R02740, EC 5.3.1.9). Catalysed by glucose-6-phosphate isomerase: pgi.
  Formate <=> CO2. Formate + NAD+ <=> H+ + CO2 + NADH (R00519, EC 1.17.1.9). Catalysed by formate dehydrogenase major subunit: fdnG (JI723_19790); formate dehydrogenase iron-sulfur subunit: fdxH (JI723_19785); formate dehydrogenase subunit gamma: fdoI (JI723_19780).
  S-Formylglutathione <=> Formate. S-Formylglutathione + H2O <=> Formate + Glutathione (R00527, EC 3.1.2.12). Catalysed by S-formylglutathione hydrolase: fghA (JI723_10380).
  D-Gluconic acid <=> 6-Phospho-D-gluconate. ATP + D-Gluconic acid <=> ADP + 6-Phospho-D-gluconate (R01737, EC 2.7.1.12). Catalysed by gluconokinase: gntK (JI723_02405).
  2-Dehydro-3-deoxy-D-gluconate <=> (4S)-4,6-Dihydroxy-2,5-dioxohexanoate. 2-Dehydro-3-deoxy-D-gluconate + NAD+ <=> (4S)-4,6-Dihydroxy-2,5-dioxohexanoate + NADH + H+ (R01542, EC 1.1.1.127). Catalysed by 2-dehydro-3-deoxy-D-gluconate 5-dehydrogenase: kduD (JI723_16175).
  L-Aspartate 4-semialdehyde <=> (2S,4S)-4-Hydroxy-2,3,4,5-tetrahydrodipicolinate. L-Aspartate 4-semialdehyde + Pyruvate <=> (2S,4S)-4-Hydroxy-2,3,4,5-tetrahydrodipicolinate + H2O (R10147, EC 4.3.3.7). Catalysed by 4-hydroxy-tetrahydrodipicolinate synthase: dapA (JI723_09245), dapA (JI723_11110).
  2-Oxohept-3-enedioate <=> 2,4-Dihydroxyhept-2-enedioate. 2-Oxohept-3-enedioate + H2O <=> 2,4-Dihydroxyhept-2-enedioate (R04132, EC 4.2.1.-). Catalysed by 2-oxo-hept-3-ene-1,7-dioate hydratase: hpaH (JI723_04340).
  3-Hydroxypimeloyl-CoA <=> 3-Oxopimeloyl-CoA. 3-Hydroxypimeloyl-CoA + NAD+ <=> 3-Oxopimeloyl-CoA + NADH + H+ (R05305, EC 1.1.1.35). Catalysed by 3-hydroxyacyl-CoA dehydrogenase / enoyl-CoA hydratase / 3-hydroxybutyryl-CoA epimerase: fadJ; 3-hydroxyacyl-CoA dehydrogenase / enoyl-CoA hydratase / 3-hydroxybutyryl-CoA epimerase / enoyl-CoA isomerase: fadB.
  3-Oxopimeloyl-CoA <=> Glutaryl-CoA. 3-Oxopimeloyl-CoA + CoA <=> Glutaryl-CoA + Acetyl-CoA (R05586, EC 2.3.1.16). Catalysed by acetyl-CoA acyltransferase: fadA, fadI.
  5-Hydroxyisourate <=> 5-Hydroxy-2-oxo-4-ureido-2,5-dihydro-1H-imidazole-5-carboxylate. 5-Hydroxyisourate + H2O <=> 5-Hydroxy-2-oxo-4-ureido-2,5-dihydro-1H-imidazole-5-carboxylate (R06601, EC 3.5.2.17). Catalysed by 5-hydroxyisourate hydrolase: hiuH (JI723_10545).
  Urea <=> HCO3- + Ammonia. Urea + 2 H2O <=> HCO3- + 2 Ammonia (R13420, EC 3.5.1.5). Catalysed by urease subunit alpha: JI723_07775; urease subunit beta: JI723_07770; urease subunit gamma: JI723_07765.
  Ammonia <=> L-Glutamine. ATP + L-Glutamate + Ammonia <=> ADP + Orthophosphate + L-Glutamine (R00253, EC 6.3.1.2). Catalysed by glutamine synthetase: glnA (JI723_01620).
  Dimethyl sulfide <=> Dimethyl sulfoxide. Dimethyl sulfide + Menaquinone + H2O <=> Dimethyl sulfoxide + Menaquinol (R09501, EC 1.8.5.3). Catalysed by anaerobic dimethyl sulfoxide reductase subunit B: dmsB (JI723_08445), dmsB (JI723_17600).
  Acrylic acid <=> Acrylamide. Acrylic acid + Ammonia <=> Acrylamide + H2O (R05551, EC 3.5.1.4). Catalysed by amidase: JI723_13295.
  3'-Phosphoadenylyl sulfate <=> Adenylyl sulfate. 3'-Phosphoadenylyl sulfate + H2O <=> Adenylyl sulfate + Orthophosphate (R00508, EC 3.1.3.7). Catalysed by 3'(2'), 5'-bisphosphate nucleotidase: cysQ (JI723_18330).
  O-Succinyl-L-homoserine + Hydrogen sulfide <=> L-Homocysteine + Succinate (R01288, EC 2.5.1.48). Catalysed by cystathionine gamma-synthase: metB (JI723_19210).
  Thiosulfate <=> Sulfite. Thiosulfate + Cyanide ion <=> Sulfite + Thiocyanate (R01931, EC 2.8.1.1). Catalysed by thiosulfate/3-mercaptopyruvate sulfurtransferase: sseA (JI723_14725); thiosulfate sulfurtransferase: glpE (JI723_01485).
  Thiosulfate <=> Tetrathionate. Tetrathionate + 2 e- <=> 2 Thiosulfate (R10150). Catalysed by tetrathionate reductase subunit A: ttrA (JI723_13240); tetrathionate reductase subunit B: ttrB (JI723_13250); tetrathionate reductase subunit C: ttrC (JI723_13245).
  Carbamoyl phosphate <=> Ammonia + CO2. ATP + Ammonia + HCO3- <=> ADP + Carbamoyl phosphate + H2O (R00150, EC 2.7.2.2). Catalysed by carbamate kinase: JI723_01105.
  D-Glucose 1-phosphate <=> UDP-glucose. UTP + D-Glucose 1-phosphate <=> Diphosphate + UDP-glucose (R00289, EC 2.7.7.9). Catalysed by UTP--glucose-1-phosphate uridylyltransferase: galU (JI723_04290), galU (JI723_09685).
  O-Phospho-L-serine <=> L-Serine. O-Phospho-L-serine + H2O <=> L-Serine + Orthophosphate (R00582, EC 3.1.3.3). Catalysed by phosphoserine phosphatase: serB (JI723_03455).
  (R)-Lactate <=> Pyruvate. (R)-Lactate + NAD+ <=> Pyruvate + NADH + H+ (R00704, EC 1.1.1.28). Catalysed by D-lactate dehydrogenase (quinone): dld (JI723_08720).
  Ethanol <=> Acetaldehyde. Ethanol + NAD+ <=> Acetaldehyde + NADH + H+ (R00754, EC 1.1.1.1). Catalysed by acetaldehyde dehydrogenase / alcohol dehydrogenase: adhE.
  D-Fructose 1-phosphate <=> Glycerone phosphate. D-Fructose 1-phosphate <=> Glycerone phosphate + D-Glyceraldehyde (R02568, EC 4.1.2.13). Catalysed by fructose-bisphosphate aldolase, class II: fbaA; fructose-bisphosphate aldolase, class I: fbaB.
  D-Glucose 1-phosphate <=> alpha-D-Glucose. D-Glucose 1-phosphate + H2O <=> alpha-D-Glucose + Orthophosphate (R00947, EC 3.1.3.10). Catalysed by glucose-1-phosphatase: agp (JI723_13320); glucose-1-phosphatase: yihX (JI723_01660).
  alpha-D-Glucose <=> beta-D-Glucose (R01602, EC 5.1.3.3). Catalysed by aldose 1-epimerase: galM (JI723_06650).
  D-Glucose 1-phosphate <=> alpha-D-Glucose 6-phosphate (R00959, EC 5.4.2.2). Catalysed by phosphoglucomutase: pgm (JI723_13755).
  Butanal <=> Butanoyl-CoA. Butanal + CoA + NAD+ <=> Butanoyl-CoA + NADH + H+ (R01172, EC 1.2.1.10). Catalysed by acetaldehyde dehydrogenase / alcohol dehydrogenase: adhE.
  myo-Inositol <=> 2,4,6/3,5-Pentahydroxycyclohexanone. myo-Inositol + NAD+ <=> 2,4,6/3,5-Pentahydroxycyclohexanone + NADH + H+ (R01183, EC 1.1.1.18). Catalysed by myo-inositol 2-dehydrogenase / D-chiro-inositol 1-dehydrogenase: iolG (JI723_05995).
  2,4,6/3,5-Pentahydroxycyclohexanone <=> 3D-3,5/4-Trihydroxycyclohexane-1,2-dione. 2,4,6/3,5-Pentahydroxycyclohexanone <=> 3D-3,5/4-Trihydroxycyclohexane-1,2-dione + H2O (R02782, EC 4.2.1.44). Catalysed by inosose dehydratase: iolE (JI723_06025).
  2-Deoxy-5-keto-D-gluconic acid <=> 2-Deoxy-5-keto-D-gluconic acid 6-phosphate. 2-Deoxy-5-keto-D-gluconic acid + ATP <=> 2-Deoxy-5-keto-D-gluconic acid 6-phosphate + ADP (R05661, EC 2.7.1.92). Catalysed by 5-dehydro-2-deoxygluconokinase: iolC (JI723_06020).
  D-Glucuronate <=> D-Fructuronate (R01482, EC 5.3.1.12). Catalysed by glucuronate isomerase: uxaC.
  Pyridoxamine <=> Pyridoxal. Pyridoxamine + H2O + Oxygen <=> Pyridoxal + Ammonia + Hydrogen peroxide (R01710, EC 1.4.3.5). Catalysed by pyridoxamine 5'-phosphate oxidase: pdxH (JI723_11590).
  Pyridoxine <=> Pyridoxal. Pyridoxine + Oxygen <=> Pyridoxal + Hydrogen peroxide (R01711, EC 1.4.3.5). Catalysed by pyridoxamine 5'-phosphate oxidase: pdxH.
  L-Homoserine <=> O-Phospho-L-homoserine. ATP + L-Homoserine <=> ADP + O-Phospho-L-homoserine (R01771, EC 2.7.1.39). Catalysed by homoserine kinase: thrB (JI723_03550).
  O-Phospho-L-homoserine <=> L-Threonine. O-Phospho-L-homoserine + H2O <=> L-Threonine + Orthophosphate (R01466, EC 4.2.3.1). Catalysed by threonine synthase: thrC (JI723_03555).
  L-Threonine <=> Glycine. L-Threonine <=> Glycine + Acetaldehyde (R00751, EC 4.1.2.48). Catalysed by threonine aldolase: JI723_10240.
  L-Homoserine <=> L-Aspartate 4-semialdehyde. L-Homoserine + NAD+ <=> L-Aspartate 4-semialdehyde + NADH + H+ (R01773, EC 1.1.1.3). Catalysed by bifunctional aspartokinase / homoserine dehydrogenase 1: thrA.
  L-Homoserine <=> L-Aspartate 4-semialdehyde. L-Homoserine + NADP+ <=> L-Aspartate 4-semialdehyde + NADPH + H+ (R01775, EC 1.1.1.3). Catalysed by bifunctional aspartokinase / homoserine dehydrogenase 1: thrA.
  L-Homoserine <=> O-Succinyl-L-homoserine. Succinyl-CoA + L-Homoserine <=> CoA + O-Succinyl-L-homoserine (R01777, EC 2.3.1.46). Catalysed by homoserine O-succinyltransferase/O-acetyltransferase: metA (JI723_02240).
  4-Hydroxyphenylacetate <=> 3,4-Dihydroxyphenylacetate. 4-Hydroxyphenylacetate + Oxygen + NADH + H+ <=> 3,4-Dihydroxyphenylacetate + NAD+ + H2O (R02698, EC 1.14.14.9). Catalysed by 4-hydroxyphenylacetate 3-monooxygenase: hpaB (JI723_04280); flavin reductase (NADH): hpaC (JI723_04275).
  N-Succinyl-LL-2,6-diaminoheptanedioate <=> LL-2,6-Diaminoheptanedioate. N-Succinyl-LL-2,6-diaminoheptanedioate + H2O <=> Succinate + LL-2,6-Diaminoheptanedioate (R02734, EC 3.5.1.18). Catalysed by succinyl-diaminopimelate desuccinylase: JI723_10220.
  LL-2,6-Diaminoheptanedioate <=> meso-2,6-Diaminoheptanedioate (R02735, EC 5.1.1.7). Catalysed by diaminopimelate epimerase: dapF (JI723_18610).
  D-Fructose <=> D-Fructose 1-phosphate. Protein N(pi)-phospho-L-histidine + D-Fructose <=> Protein histidine + D-Fructose 1-phosphate (R03232, EC 2.7.1.202). Catalysed by fructose PTS system EIIBC or EIIC component: fruA (JI723_05800).
  7-Methyl-3-oxo-6-octenoyl-CoA <=> 5-Methylhex-4-enoyl-CoA + Acetyl-CoA. 7-Methyl-3-oxo-6-octenoyl-CoA + CoA <=> 5-Methylhex-4-enoyl-CoA + Acetyl-CoA (R08091, EC 2.3.1.16). Catalysed by acetyl-CoA acyltransferase: fadA, fadI.
  (2E)-5-Methylhexa-2,4-dienoyl-CoA <=> 3-Hydroxy-5-methylhex-4-enoyl-CoA. (2E)-5-Methylhexa-2,4-dienoyl-CoA + H2O <=> 3-Hydroxy-5-methylhex-4-enoyl-CoA (R08093, EC 4.2.1.17). Catalysed by enoyl-CoA hydratase: JI723_01390; 3-hydroxyacyl-CoA dehydrogenase / enoyl-CoA hydratase / 3-hydroxybutyryl-CoA epimerase: fadJ; 3-hydroxyacyl-CoA dehydrogenase / enoyl-CoA hydratase / 3-hydroxybutyryl-CoA epimerase / enoyl-CoA isomerase: fadB.
  3-Hydroxy-5-methylhex-4-enoyl-CoA <=> 5-Methyl-3-oxo-4-hexenoyl-CoA. 3-Hydroxy-5-methylhex-4-enoyl-CoA + NAD+ <=> 5-Methyl-3-oxo-4-hexenoyl-CoA + NADH + H+ (R08094, EC 1.1.1.35). Catalysed by 3-hydroxyacyl-CoA dehydrogenase / enoyl-CoA hydratase / 3-hydroxybutyryl-CoA epimerase: fadJ; 3-hydroxyacyl-CoA dehydrogenase / enoyl-CoA hydratase / 3-hydroxybutyryl-CoA epimerase / enoyl-CoA isomerase: fadB.
  5-Methyl-3-oxo-4-hexenoyl-CoA <=> 3-Methylcrotonyl-CoA. 5-Methyl-3-oxo-4-hexenoyl-CoA + CoA <=> 3-Methylcrotonyl-CoA + Acetyl-CoA (R08095, EC 2.3.1.16). Catalysed by acetyl-CoA acyltransferase: fadA, fadI.
  2-Aminoethylphosphonate <=> Phosphonoacetaldehyde. 2-Aminoethylphosphonate + Pyruvate <=> Phosphonoacetaldehyde + L-Alanine (R04152, EC 2.6.1.37). Catalysed by 2-aminoethylphosphonate-pyruvate transaminase: phnW (JI723_17925).
  O-Phospho-L-serine <=> 3-Phosphonooxypyruvate. O-Phospho-L-serine + 2-Oxoglutarate <=> 3-Phosphonooxypyruvate + L-Glutamate (R04173, EC 2.6.1.52). Catalysed by phosphoserine aminotransferase: serC (JI723_13750).
  2,3,4,5-Tetrahydrodipicolinate <=> (2S,4S)-4-Hydroxy-2,3,4,5-tetrahydrodipicolinate. 2,3,4,5-Tetrahydrodipicolinate + NAD+ + H2O <=> (2S,4S)-4-Hydroxy-2,3,4,5-tetrahydrodipicolinate + NADH + H+ (R04198, EC 1.17.1.8). Catalysed by 4-hydroxy-tetrahydrodipicolinate reductase: dapB (JI723_03660).
  2,3,4,5-Tetrahydrodipicolinate <=> (2S,4S)-4-Hydroxy-2,3,4,5-tetrahydrodipicolinate. 2,3,4,5-Tetrahydrodipicolinate + NADP+ + H2O <=> (2S,4S)-4-Hydroxy-2,3,4,5-tetrahydrodipicolinate + NADPH + H+ (R04199, EC 1.17.1.8). Catalysed by 4-hydroxy-tetrahydrodipicolinate reductase: dapB.
  2,3,4,5-Tetrahydrodipicolinate <=> N-Succinyl-2-L-amino-6-oxoheptanedioate. Succinyl-CoA + 2,3,4,5-Tetrahydrodipicolinate + H2O <=> CoA + N-Succinyl-2-L-amino-6-oxoheptanedioate (R04365, EC 2.3.1.117). Catalysed by 2,3,4,5-tetrahydropyridine-2,6-dicarboxylate N-succinyltransferase: dapD (JI723_15780).
  N-Succinyl-LL-2,6-diaminoheptanedioate <=> N-Succinyl-2-L-amino-6-oxoheptanedioate. N-Succinyl-LL-2,6-diaminoheptanedioate + 2-Oxoglutarate <=> N-Succinyl-2-L-amino-6-oxoheptanedioate + L-Glutamate (R04475, EC 2.6.1.17). Catalysed by acetylornithine/N-succinyldiaminopimelate aminotransferase: JI723_01910.
  trans-3-Chloro-2-propene-1-ol <=> trans-3-Chloroallyl aldehyde. trans-3-Chloro-2-propene-1-ol + NAD+ <=> trans-3-Chloroallyl aldehyde + NADH + H+ (R05233, EC 1.1.1.1). Catalysed by acetaldehyde dehydrogenase / alcohol dehydrogenase: adhE.
  cis-3-Chloro-2-propene-1-ol <=> cis-3-Chloroallyl aldehyde. cis-3-Chloro-2-propene-1-ol + NAD+ <=> cis-3-Chloroallyl aldehyde + NADH + H+ (R05234, EC 1.1.1.1). Catalysed by acetaldehyde dehydrogenase / alcohol dehydrogenase: adhE.
  Benzoylacetyl-CoA <=> Benzoyl-CoA. Benzoylacetyl-CoA + CoA <=> Benzoyl-CoA + Acetyl-CoA (R05506, EC 2.3.1.16). Catalysed by acetyl-CoA acyltransferase: fadA, fadI.
  Phenylpropanoate <=> cis-3-(Carboxy-ethyl)-3,5-cyclo-hexadiene-1,2-diol. Phenylpropanoate + Oxygen + NADH + H+ <=> cis-3-(Carboxy-ethyl)-3,5-cyclo-hexadiene-1,2-diol + NAD+ (R06782, EC 1.14.12.19). Catalysed by 3-phenylpropionate/trans-cinnamate dioxygenase ferredoxin reductase component: JI723_12255.
  D-Mannonate <=> 2-Dehydro-3-deoxy-D-gluconate. D-Mannonate <=> 2-Dehydro-3-deoxy-D-gluconate + H2O (R05606, EC 4.2.1.8). Catalysed by mannonate dehydratase: uxuA (JI723_15025).
  1-Hydroxymethylnaphthalene <=> 1-Naphthaldehyde. 1-Hydroxymethylnaphthalene + NAD+ <=> 1-Naphthaldehyde + NADH + H+ (R06917, EC 1.1.1.1). Catalysed by acetaldehyde dehydrogenase / alcohol dehydrogenase: adhE.
  (2-Naphthyl)methanol <=> 2-Naphthaldehyde. (2-Naphthyl)methanol + NAD+ <=> 2-Naphthaldehyde + NADH + H+ (R06927, EC 1.1.1.1). Catalysed by acetaldehyde dehydrogenase / alcohol dehydrogenase: adhE.
  2-Phenylacetamide <=> Phenylacetic acid. 2-Phenylacetamide + H2O <=> Phenylacetic acid + Ammonia (R02540, EC 3.5.1.4). Catalysed by amidase: JI723_13295.
  Benzamide <=> Benzoate. Benzamide + H2O <=> Benzoate + Ammonia (R05590, EC 3.5.1.4). Catalysed by amidase: JI723_13295.
  Trinitrotoluene <=> 4-Hydroxylamino-2,6-dinitrotoluene. Trinitrotoluene + 2 NADPH + 2 H+ <=> 4-Hydroxylamino-2,6-dinitrotoluene + 2 NADP+ + H2O (R08014, EC 1.-.-.-). Catalysed by N-ethylmaleimide reductase: JI723_10130.
  Trinitrotoluene <=> 4-Hydroxylamino-2,6-dinitrotoluene. Trinitrotoluene + 2 NADH + 2 H+ <=> 4-Hydroxylamino-2,6-dinitrotoluene + 2 NAD+ + H2O (R08017, EC 1.-.-.-). Catalysed by N-ethylmaleimide reductase: JI723_10130.
  Trinitrotoluene <=> 2-Hydroxylamino-4,6-dinitrotoluene. Trinitrotoluene + 2 NADH + 2 H+ <=> 2-Hydroxylamino-4,6-dinitrotoluene + 2 NAD+ + H2O (R08042, EC 1.-.-.-). Catalysed by N-ethylmaleimide reductase: JI723_10130.
  1D-chiro-Inositol <=> 1-Keto-D-chiro-inositol. 1D-chiro-Inositol + NAD+ <=> 1-Keto-D-chiro-inositol + NADH + H+ (R09951, EC 1.1.1.369). Catalysed by myo-inositol 2-dehydrogenase / D-chiro-inositol 1-dehydrogenase: iolG.
  Methanesulfonic acid <=> Sulfite. Methanesulfonic acid + Reduced FMN + Oxygen <=> FMN + Sulfite + H2O + Formaldehyde (R10206, EC 1.14.14.34, 1.14.14.5). Catalysed by FMN reductase: ssuE (JI723_08905); alkanesulfonate monooxygenase: ssuD (JI723_08920).
  3,24-Dioxocholest-4-en-26-oyl-CoA <=> 3-Oxochol-4-en-24-oyl-CoA. 3,24-Dioxocholest-4-en-26-oyl-CoA + CoA <=> 3-Oxochol-4-en-24-oyl-CoA + Propanoyl-CoA (R13467, EC 2.3.1.16). Catalysed by acetyl-CoA acyltransferase: fadA, fadI.
  3,22-Dioxochol-4-en-24-oyl-CoA <=> 3-Oxopregnene-20-carboxyl-CoA. 3,22-Dioxochol-4-en-24-oyl-CoA + CoA <=> 3-Oxopregnene-20-carboxyl-CoA + Acetyl-CoA (R13471, EC 2.3.1.16). Catalysed by acetyl-CoA acyltransferase: fadA, fadI.
  3-[(3aS,4S,5R,7aS)-5-Hydroxy-7a-methyl-1-oxooctahydro-1H-inden-4-yl]-3-oxopropanoyl-CoA <=> (3aS,4S,5R,7aS)-5-Hydroxy-7a-methyl-1-oxooctahydro-1H-indene-4-carboxyl-CoA + Acetyl-CoA. 3-[(3aS,4S,5R,7aS)-5-Hydroxy-7a-methyl-1-oxooctahydro-1H-inden-4-yl]-3-oxopropanoyl-CoA + CoA <=> (3aS,4S,5R,7aS)-5-Hydroxy-7a-methyl-1-oxooctahydro-1H-indene-4-carboxyl-CoA + Acetyl-CoA (R13479, EC 2.3.1.16). Catalysed by acetyl-CoA acyltransferase: fadA, fadI.
  9-Carboxy-6-methyl-3,7-dioxononanoyl-CoA <=> 7-Carboxy-4-methyl-5-oxoheptanoyl-CoA. 9-Carboxy-6-methyl-3,7-dioxononanoyl-CoA + CoA <=> 7-Carboxy-4-methyl-5-oxoheptanoyl-CoA + Acetyl-CoA (R13483, EC 2.3.1.16). Catalysed by acetyl-CoA acyltransferase: fadA, fadI.

Other genes on the map
  fdx (JI723_07330): ferredoxin, 2Fe-2S [K04755]

Modules complete in this genome
  Pentose phosphate pathway, non-oxidative phase, fructose-6P => ribose-5P (M00007)
  Entner-Doudoroff pathway, glucose-6P => glyceraldehyde-3P + pyruvate (M00008)
  Assimilatory sulfate reduction, sulfate => H2S (M00176)
  Homoprotocatechuate degradation, homoprotocatechuate => 2-oxohept-3-enedioate (M00533)
  Phosphate acetyltransferase-acetate kinase pathway, acetyl-CoA => acetate (M00579)
  CAM (Crassulacean acid metabolism), dark (M00168)
  Methylcitrate cycle (M00982)
